Pathway: Biosynthesis of various plant secondary metabolites - Polynucleobacter sp. HIN6
KEGG pathway polh00999
Organism: Polynucleobacter sp. HIN6 (Prokaryotes > Bacteria > Betaproteobacteria > Polynucleobacter)
Projected from a reference pathway through KEGG orthologs, so not all of it need apply to this organism.
Only part of this genome's gene assignments is listed here.
Class: Metabolism > Biosynthesis of other secondary metabolites

[Reactions]
L-Methionine => S-Adenosyl-L-methionine. Orthophosphate + Diphosphate + S-Adenosyl-L-methionine <=> ATP + L-Methionine + H2O (R00177, EC 2.5.1.6). Catalysed by S-adenosylmethionine synthetase: metK (PHIN6_17190).
